One subsystem of SGB_006 (petemeng/metagenomics-best-practices), a genome-scale metabolic model of an organism or community that the file does not name: 3 reactions and 1 gene.

reaction | equation | compartment | EC | gene rule | PMID
3-Phospho-D-glycerate:NAD+ 2-oxidoreductase | NAD + 3-Phosphoglycerate <=> H+ + NADH + 3-Phosphonooxypyruvate | cytosol | 1.1.1.95 | SGB_006__k141_9745_2 | -
3-Phosphoserine:2-oxoglutarate aminotransferase | 2-Oxoglutarate + phosphoserine <=> L-Glutamate + 3-Phosphonooxypyruvate | cytosol | 2.6.1.52 | - | -
O-Phospho-4-hydroxy-L-threonine:2-oxoglutarate aminotransferase | 2-Oxoglutarate + 4-(Phosphonooxy)-threonine <=> L-Glutamate + 2-Oxo-3-hydroxy-4-phosphobutanoate | cytosol | 2.6.1.52 | - | -

Subsystem: L-serine biosynthesis I